One subsystem of iRno_heart (BonnieDougherty/Cardiotoxicity), a genome-scale metabolic model of an organism or community that the file does not name: 156 reactions and 109 genes.

1. RCR10008, EC 2.7.1.23
   ATP + NAD+ -> ADP + NADP+  (nucleus)
   Genes: 365699 or 100125370
   Evidence: PMID 11594753

2. RCR10228, EC 1.5.1.38
   FAD + H+ + NADH -> FADH2 + NAD+  (cytosol)
   Evidence: PMID 10620517

3. RCR10264, EC 1.1.1.42
   isocitrate + NADP+ -> AKG + CO2 + H+ + NADPH  (compartment p)
   Genes: 24479 or 361596
   Evidence: PMID 15173171, 10521434

4. RCR10270, EC 4.1.99.18
   GTP + H2O -> cPMP + PPi  (cytosol)
   Genes: 301221

5. RCR10271
   cPMP + 2 PAPS -> molybdopterin + 2 PAP  (cytosol)
   Genes: 294753

6. RCR13818, EC 2.7.7.75
   ATP + molybdopterin -> adenylated molybdopterin + PPi  (cytosol)
   Genes: 64845

7. RCR10398, EC 2.7.1.23
   ATP + NAD+ -> ADP + NADP+  (mitochondrion)
   Genes: 365699 or 100125370
   Evidence: PMID 11594753

8. RCR10399, EC 3.2.2.5
   H2O + NAD+ -> ADP-ribose + H+ + nicotinamide  (cytosol)
   Genes: 25668 or 81506
   Evidence: PMID 8382685

9. RCR10400, EC 2.1.1.1
   H+ + nicotinamide + SAM -> 1-methylnicotinamide + SAH  (cytosol)
   Genes: 300691

10. RCR10265, EC 1.2.3.1
   1-methylnicotinamide + H2O + O2 -> H+ + H2O2 + N1-methyl-4-pyridone-5-carboxamide  (cytosol)
   Genes: 316421 or 316424 or 493909 or 54349
   Evidence: PMID 20038499

11. RCR14669, EC 1.2.3.1
   1-methylnicotinamide + H2O + O2 -> H+ + H2O2 + N1-methyl-2-pyridone-5-carboxamide  (cytosol)
   Genes: 316421 or 316424 or 493909 or 54349
   Evidence: PMID 20038499

12. RCR10933, EC 2.4.2.1
   H+ + nicotinamide + ribose-1-phosphate <-> nicotinamide ribonucleoside + Pi  (cytosol)
   Genes: 290029
   Evidence: PMID 14704851, 9030766

13. RCR13751, EC 2.7.1.22
   ATP + nicotinamide ribonucleoside -> ADP + H+ + nicotinamide D-ribonucleotide  (cytosol)
   Genes: 499330 or 100912521
   Evidence: PMID 15137942

14. RCR13748, EC 3.5.1.42
   H+ + H2O + nicotinamide D-ribonucleotide -> NH3 + nicotinate ribonucleotide  (cytosol)
   Evidence: PMID 7021549

15. RCR13744, EC 3.1.3.5
   H2O + nicotinate ribonucleotide -> nicotinate D-ribonucleoside + Pi  (cytosol)
   Genes: 56780 or 360629 or 312373 or 58813 or 298881 or 287368 or 313574 or 100360582 or 100363253 or 288489
   Evidence: PMID 11690631, 17405878, 6284244, 7999131

16. RCR13745
   ATP + nicotinate D-ribonucleoside -> ADP + nicotinate ribonucleotide  (cytosol)
   Genes: 499330

17. RCR13747, EC 2.7.7.1, 2.7.7.18
   ATP + nicotinate ribonucleotide <-> deamido-NAD + PPi  (cytosol)
   Genes: 289095 or 298653 or 363118

18. RCR10930, EC 6.3.5.1
   ATP + deamido-NAD + glutamine + H2O -> AMP + glutamate + NAD+ + PPi  (cytosol)
   Genes: 353255
   Evidence: PMID 11947665, 12547821, 2107886

19. RCR10965, EC 6.3.2.17
   10-formyl-THF + 4 ATP + 4 glutamate -> 10-formyl-THF-glu(5) + 4 ADP + 4 Pi  (cytosol)
   Genes: 687266

20. RCR10966, EC 6.3.2.17
   10-formyl-THF-glu(5) + ATP + glutamate -> 10-formyl-THF-glu(6) + ADP + Pi  (cytosol)
   Genes: 687266

21. RCR10967, EC 6.3.2.17
   10-formyl-THF-glu(6) + ATP + glutamate -> 10-formyl-THF-glu(7) + ADP + Pi  (cytosol)
   Genes: 687266

22. RCR10969, EC 6.3.2.17
   ATP + glutamate + pentaglutamyl-folate(DHF) -> ADP + hexaglutamyl-folate(DHF) + Pi  (cytosol)
   Genes: 687266

23. RCR13825, EC 6.3.2.17
   ATP + glutamate + hexaglutamyl-folate(DHF) -> ADP + heptaglutamyl-folate(DHF) + Pi  (cytosol)
   Genes: 687266

24. RCR10970, EC 6.3.2.17
   ATP + glutamate + pentaglutamyl-folate(THF) -> ADP + hexaglutamyl-folate(THF) + Pi  (cytosol)
   Genes: 687266

25. RCR13827, EC 6.3.2.17
   ATP + glutamate + hexaglutamyl-folate(THF) -> ADP + heptaglutamyl-folate(THF) + Pi  (cytosol)
   Genes: 687266

26. RCR13816, EC 2.1.2.5
   5-formyl-THF + glutamate -> N-formimino-L-glutamate + THF  (cytosol)
   Genes: 89833

27. RCR13804
   formaldehyde + THF -> 5,10-methylene-THF + H2O  (cytosol)

28. RCR10225, EC 1.5.1.20
   5,10-methylene-THF + H+ + NADH -> 5-methyl-THF + NAD+  (cytosol)
   Genes: 362657
   Evidence: PMID 1119805, 2383427

29. RCR10272, EC 1.5.1.5
   5,10-methenyl-THF + NADH <-> 5,10-methylene-THF + NAD+  (cytosol)
   Genes: 64300
   Evidence: PMID 2786332

30. RCR13810, EC 1.5.1.5
   5,10-methenyl-THF + NADPH <-> 5,10-methylene-THF + NADP+  (cytosol)
   Genes: 64300
   Evidence: PMID 12937168, 14597174, 15033905, 16171773, 23838, 3053686, 8218174, 2786332

31. RCR13811, EC 1.5.1.20
   5,10-methylene-THF + H+ + NADPH -> 5-methyl-THF + NADP+  (cytosol)
   Genes: 362657
   Evidence: PMID 7920641

32. RCR13805, EC 1.5.1.3
   dihydrofolate + H+ + NADH <-> NAD+ + THF  (cytosol)
   Genes: 24312
   Evidence: PMID 15153070, 1631094, 6882460, 25980602

33. RCR13806, EC 1.5.1.3
   dihydrofolate + H+ + NADPH <-> NADP+ + THF  (cytosol)
   Genes: 24312
   Evidence: PMID 15153070, 16171773, 1631094, 6882460, 962851, 25980602, 6504041

34. RCR13809, EC 3.5.4.9, 6.3.4.3
   ATP + formate + THF -> 10-formyl-THF + ADP + Pi  (cytosol)
   Genes: 64300
   Evidence: PMID 12024029, 16171773, 3053686

35. RCR10269, EC 3.5.4.9
   10-formyl-THF + H+ <-> 5,10-methenyl-THF + H2O  (cytosol)
   Genes: 64300
   Evidence: PMID 12937168, 16171773, 3053686, 2786332

36. RCR13803, EC 4.3.1.4
   5,10-methenyl-THF + NH3 <-> 5-formiminotetrahydrofolate + H+  (cytosol)
   Genes: 89833
   Evidence: PMID 10673422, 10773664, 14697341, 15272307, 7050870

37. RCR13808, EC 1.5.1.6
   10-formyl-THF + H2O + NADP+ -> CO2 + H+ + NADPH + THF  (cytosol)
   Genes: 64392 or 299699
   Evidence: PMID 10204077, 12065246, 2733692, 3196754

38. RCR13826, EC 6.3.2.17
   4 ATP + 4 glutamate + THF -> 4 ADP + pentaglutamyl-folate(THF) + 4 Pi  (cytosol)
   Genes: 687266

39. RCR13824, EC 6.3.2.17
   4 ATP + dihydrofolate + 4 glutamate -> 4 ADP + pentaglutamyl-folate(DHF) + 4 Pi  (cytosol)
   Genes: 687266

40. RCR10931, EC 6.3.5.1
   ATP + deamido-NAD + NH3 -> AMP + NAD+ + PPi  (cytosol)
   Genes: 353255

41. RCR13746, EC 3.6.1.22, 3.6.1.9
   deamido-NAD + H2O -> AMP + nicotinate ribonucleotide  (cytosol)
   Genes: 54410 or 85496 or 367323
   Evidence: PMID 11579996, 11946484

42. RCR14667, EC 2.4.2.11
   H+ + nicotinate + PRPP <-> nicotinate ribonucleotide + PPi  (cytosol)
   Genes: 315085
   Evidence: PMID 17604275

43. RCR13757, EC 2.4.2.1
   nicotinate D-ribonucleoside + Pi -> H+ + nicotinate + ribose-1-phosphate  (cytosol)
   Genes: 290029
   Evidence: PMID 2301, 37803

44. RCR13750, EC 3.1.3.5
   H+ + H2O + nicotinamide D-ribonucleotide -> nicotinamide ribonucleoside + Pi  (cytosol)
   Genes: 56780 or 360629 or 312373 or 58813 or 298881 or 287368 or 313574 or 100360582 or 100363253

45. RCR14668, EC 2.4.2.12
   nicotinamide D-ribonucleotide + PPi <-> nicotinamide + PRPP  (cytosol)
   Genes: 297508
   Evidence: PMID 12555668, 1443581, 14612543, 4344987, 6176238

46. RCR14666, EC 2.4.2.19
   H+ + PRPP + quinolinate -> CO2 + nicotinate ribonucleotide + PPi  (cytosol)
   Genes: 293504
   Evidence: PMID 17868694

47. RCR10928, EC 1.6.2.2
   2 ferricytochrome B5 + H+ + NADH <-> 2 ferrocytochrome B5 + NAD+  (cytosol)
   Genes: 365345 or 304805 or 171015 or 25035 or 689035
   Evidence: PMID 2500149, 6841358, 7294831, 8143727

48. RCR10929, EC 1.13.11.6
   3-hydroxyanthranilate + O2 -> 2-amino-3-carboxymuconate semialdehyde  (cytosol)
   Genes: 56823
   Evidence: PMID 12007609

49. RCR10932, EC 2.7.7.1
   ATP + H+ + nicotinamide D-ribonucleotide -> NAD+ + PPi  (nucleus)
   Genes: 298653
   Evidence: PMID 11027696, 11248244, 12574164

50. RCR10973, EC 6.3.3.2
   5-formyl-THF + ATP + H+ -> 5,10-methenyl-THF + ADP + Pi  (cytosol)
   Genes: 300886

51. RCR13749, EC 3.6.1.22
   H2O + NAD+ -> AMP + H+ + nicotinamide D-ribonucleotide  (cytosol)
   Genes: 367323

52. RCR13752, EC 2.7.7.1
   ATP + H+ + nicotinamide D-ribonucleotide -> NAD+ + PPi  (mitochondrion)
   Genes: 289095 or 298653 or 363118
   Evidence: PMID 12574164

53. RCR13753, EC 2.7.1.23
   ATP + NAD+ -> ADP + NADP+  (cytosol)
   Genes: 365699 or 100125370
   Evidence: PMID 11594753

54. RCR13754, EC 3.1.3.2
   H2O + NADP+ -> NAD+ + Pi  (cytosol)
   Genes: 25732 or 56780 or 24161 or 315939 or 295305 or 308569 or 687403 or 100911394

55. RCR13755, EC 2.7.7.1
   ATP + nicotinate ribonucleotide <-> deamido-NAD + PPi  (nucleus)
   Genes: 298653

56. RCR13756, EC 6.3.5.1
   ATP + deamido-NAD + NH3 -> AMP + NAD+ + PPi  (nucleus)
   Genes: 353255

57. RCR13758, EC 2.4.2.31
   [protein]-L-arginine + NAD+ -> [protein]-omega-N-(ADP-D-ribosyl)-L-arginine + H+ + nicotinamide  (cytosol)
   Genes: 259167 or 299638 or 305235 or 308873 or 312806

58. RCR13759, EC 2.4.2.31
   [protein]-L-arginine + NAD+ -> N(omega)-(ADP-D-ribosyl)-L-arginine + nicotinamide  (cytosol)
   Genes: 259167 or 299638 or 305235 or 308873 or 312806

59. RCR13760, EC 3.2.2.5
   H2O + NADP+ -> ADP-ribose-2-phosphate + H+ + nicotinamide  (cytosol)
   Genes: 25668 or 81506
   Evidence: PMID 8382685

60. RCR13765, EC 2.7.1.33, 2.7.1.34
   ATP + pantetheine -> ADP + phosphopantetheine  (mitochondrion)
   Genes: 171053 or 294088 or 296167 or 360511
   Evidence: PMID 13163064, 15105273, 15659606

61. RCR13763, EC 3.1.4.14
   mitoApo-[ACP] + phosphopantetheine -> H2O + mitoACP  (mitochondrion)
   Evidence: PMID 5553404, 5671058

62. RCR13774, EC 2.7.7.3
   ATP + phosphopantetheine -> dephospho-CoA + PPi  (mitochondrion)
   Genes: 287711
   Evidence: PMID 11923312, 11994049, 13163064, 15893380

63. RCR13762, EC 2.7.1.24
   ATP + dephospho-CoA -> ADP + CoA  (mitochondrion)
   Genes: 287711
   Evidence: PMID 11923312, 11994049, 13163064, 15893380

64. RCR13771, EC 2.7.1.33
   (R)-4-phosphopantothenoyl-cysteine + ADP <-> ATP + N-pantothenoylcysteine  (mitochondrion)
   Genes: 171053 or 294088 or 296167 or 360511
   Evidence: PMID 10625688, 13630913, 15105273, 15659606, 16040613

65. RCR13773, EC 4.1.1.36
   (R)-4-phosphopantothenoyl-cysteine -> CO2 + phosphopantetheine  (mitochondrion)
   Genes: 363069
   Evidence: PMID 11923312, 13630913, 15893380, 4459135, 6061681

66. RCR13775, EC 3.1.3.2
   CoA + H2O -> dephospho-CoA + Pi  (compartment l)
   Genes: 24162
   Evidence: PMID 11923312, 11994049

67. RCR13802, EC 1.5.1.34
   dihydrobiopterin + H+ + NADH <-> NAD+ + tetrahydrobiopterin  (cytosol)
   Genes: 64192
   Evidence: PMID 7317032, 10727395

68. RCR13812, EC 1.5.1.3
   folate + H+ + NADH <-> dihydrofolate + NAD+  (cytosol)
   Genes: 24312
   Evidence: PMID 15153070, 1631094, 6882460, 25980602

69. RCR13813, EC 1.5.1.3
   folate + H+ + NADPH <-> dihydrofolate + NADP+  (cytosol)
   Genes: 24312
   Evidence: PMID 15153070, 16171773, 1631094, 4396284, 6882460, 962851, 25980602

70. RCR13814, EC 1.5.1.3
   folate + H+ + NADPH -> dihydrofolate + NADP+  (mitochondrion)
   Genes: 24312
   Evidence: PMID 15153070, 16171773, 1631094, 4396284, 6882460, 962851, 25980602

71. RCR13807, EC 1.5.1.3
   dihydrofolate + H+ + NADPH <-> NADP+ + THF  (mitochondrion)
   Genes: 24312
   Evidence: PMID 15153070, 16171773, 1631094, 6882460, 962851, 25980602

72. RCR10962, EC 1.8.1.4, 2.1.2.10
   glycine + NAD+ + THF -> 5,10-methylene-THF + CO2 + H+ + NADH + NH3  (mitochondrion)
   Genes: 309312 and 298942 and 306586 and 171133
   Evidence: PMID 7916605

73. RCR10268, EC 1.5.1.5
   5,10-methenyl-THF + NADPH <-> 5,10-methylene-THF + NADP+  (mitochondrion)
   Genes: 64300
   Evidence: PMID 12937168, 14597174, 15033905, 16171773, 23838, 3053686, 8218174

74. RCR10418, EC 1.5.1.15
   5,10-methenyl-THF + NADH <-> 5,10-methylene-THF + NAD+  (mitochondrion)
   Genes: 305248 or 680308 or 292536
   Evidence: PMID 12024029, 1392622, 16171773, 3258307, 8218174

75. RCR10963, EC 3.5.4.9, 6.3.4.3
   ATP + formate + THF -> 10-formyl-THF + ADP + Pi  (mitochondrion)
   Genes: 305248 or 361472 or 680308
   Evidence: PMID 12024029, 16171773, 3053686, 12937168

76. RCR10964, EC 3.5.4.9
   10-formyl-THF + H+ <-> 5,10-methenyl-THF + H2O  (mitochondrion)
   Genes: 305248 or 361472 or 680308
   Evidence: PMID 12937168, 16171773, 3053686

77. RCR13815, EC 2.1.2.10
   5,10-methenyl-THF + H2O -> 5-formyl-THF + H+  (mitochondrion)
   Genes: 309312 and 298942 and 306586 and 171133
   Evidence: PMID 7916605

78. RCR13817, EC 6.3.3.2
   5-formyl-THF + ATP + H+ -> 5,10-methenyl-THF + ADP + Pi  (mitochondrion)
   Genes: 300886
   Evidence: PMID 12207015, 12764149, 8522195

79. RCR13819, EC 6.3.2.17
   10-formyl-THF + 4 ATP + 4 glutamate -> 10-formyl-THF-glu(5) + 4 ADP + 4 Pi  (mitochondrion)
   Genes: 687266

80. RCR13820, EC 6.3.2.17
   10-formyl-THF-glu(5) + ATP + glutamate -> 10-formyl-THF-glu(6) + ADP + Pi  (mitochondrion)
   Genes: 687266

81. RCR13821, EC 6.3.2.17
   10-formyl-THF-glu(6) + ATP + glutamate -> 10-formyl-THF-glu(7) + ADP + Pi  (mitochondrion)
   Genes: 687266

82. RCR13831, EC 6.3.2.17
   4 ATP + 4 glutamate + THF -> 4 ADP + pentaglutamyl-folate(THF) + 4 Pi  (mitochondrion)
   Genes: 687266

83. RCR13832, EC 6.3.2.17
   ATP + glutamate + pentaglutamyl-folate(THF) -> ADP + hexaglutamyl-folate(THF) + Pi  (mitochondrion)
   Genes: 687266

84. RCR13833, EC 6.3.2.17
   ATP + glutamate + hexaglutamyl-folate(THF) -> ADP + heptaglutamyl-folate(THF) + Pi  (mitochondrion)
   Genes: 687266

85. RCR13828, EC 6.3.2.17
   4 ATP + dihydrofolate + 4 glutamate -> 4 ADP + pentaglutamyl-folate(DHF) + 4 Pi  (mitochondrion)
   Genes: 687266

86. RCR13829, EC 6.3.2.17
   ATP + glutamate + pentaglutamyl-folate(DHF) -> ADP + hexaglutamyl-folate(DHF) + Pi  (mitochondrion)
   Genes: 687266

87. RCR13830, EC 6.3.2.17
   ATP + glutamate + hexaglutamyl-folate(DHF) -> ADP + heptaglutamyl-folate(DHF) + Pi  (mitochondrion)
   Genes: 687266

88. RCR13823, EC 3.4.19.9
   10-formyl-THF-glu(7) + H2O -> 10-formyl-THF-glu(6) + glutamate  (compartment l)
   Genes: 25455

89. RCR10968, EC 3.4.19.9
   10-formyl-THF-glu(6) + H2O -> 10-formyl-THF-glu(5) + glutamate  (compartment l)
   Genes: 25455

90. RCR13822, EC 3.4.19.9
   10-formyl-THF-glu(5) + 4 H2O -> 10-formyl-THF + 4 glutamate  (compartment l)
   Genes: 25455

91. RCR13836, EC 3.4.19.9
   H2O + heptaglutamyl-folate(DHF) -> glutamate + hexaglutamyl-folate(DHF)  (compartment l)
   Genes: 25455

92. RCR13835, EC 3.4.19.9
   H2O + hexaglutamyl-folate(DHF) -> glutamate + pentaglutamyl-folate(DHF)  (compartment l)
   Genes: 25455

93. RCR13834, EC 3.4.19.9
   4 H2O + pentaglutamyl-folate(DHF) -> dihydrofolate + 4 glutamate  (compartment l)
   Genes: 25455

94. RCR13837, EC 3.4.19.9
   H2O + heptaglutamyl-folate(THF) -> glutamate + hexaglutamyl-folate(THF)  (compartment l)
   Genes: 25455

95. RCR10972, EC 3.4.19.9
   H2O + hexaglutamyl-folate(THF) -> glutamate + pentaglutamyl-folate(THF)  (compartment l)
   Genes: 25455

96. RCR10971, EC 3.4.19.9
   4 H2O + pentaglutamyl-folate(THF) -> 4 glutamate + THF  (compartment l)
   Genes: 25455

97. RCR13838, EC 1.5.1.6
   formate + NAD+ -> CO2 + H+ + NADH  (cytosol)
   Genes: 64392 or 299699

98. RCR13839, EC 3.5.1.12
   biocytin + H2O -> biotin + lysine  (nucleus)
   Genes: 306262

99. RCR13932, EC 3.6.1.9, 3.6.1.18
   FAD + H2O -> AMP + FMN  (cytosol)
   Genes: 54410 or 85496
   Evidence: PMID 11579996, 11946484, 1315502, 5636362, 8881717, 9211338

100. RCR13930, EC 3.1.3.2
   FMN + H2O -> Pi + riboflavin  (cytosol)
   Genes: 25732 or 56780 or 24161 or 315939 or 295305 or 308569 or 687403 or 100911394
   Evidence: PMID 12623014, 14630025, 8522318

101. RCR13929, EC 2.7.1.26
   ATP + riboflavin -> ADP + FMN  (cytosol)
   Genes: 499328
   Evidence: PMID 12623014, 14630025

102. RCR13931, EC 2.7.7.2
   ATP + FMN -> FAD + PPi  (cytosol)
   Genes: 751787 or 113917
   Evidence: PMID 16643857, 2157358, 6298797

103. RCR13933, EC 1.5.1.30
   FAD + H+ + NADPH -> FADH2 + NADP+  (cytosol)
   Genes: 292737
   Evidence: PMID 10620517

104. RCR13946
   H2O + thiamin-PP -> Pi + thiamin-P  (mitochondrion)
   Genes: 361443

105. RCR13948
   2 aquacob(III)alamin + H+ + NADH -> 2 cob(II)alamin + 2 H2O + NAD+  (cytosol)
   Evidence: PMID 14633777

106. RCR13949, EC 2.5.1.17
   ATP + cob(II)alamin + H+ <-> cob(I)alamin + triphosphate  (mitochondrion)
   Genes: 291939 or 687861

107. RCR20531, EC 2.5.1.17
   ATP [mitochondrion] + cob(I)alamin [mitochondrion] + H+ [cytosol] <-> cobamide-coenzyme [mitochondrion] + triphosphate [mitochondrion]
   Genes: 291939 or 687861

108. RCR30176, EC 3.2.2.5
   H2O + NAD+ -> ADP-ribose + H+ + nicotinamide  (compartment s)
   Genes: 25668 or 81506
   Evidence: PMID 8394137

109. RCR30177, EC 3.2.2.5
   H2O + NADP+ -> ADP-ribose-2-phosphate + H+ + nicotinamide  (compartment s)
   Genes: 25668 or 81506
   Evidence: PMID 8394137

110. RCR30179, EC 3.4.19.9
   H2O + heptaglutamyl-folate(DHF) -> glutamate + hexaglutamyl-folate(DHF)  (compartment s)
   Genes: 25455

111. RCR30138, EC 3.4.19.9
   H2O + hexaglutamyl-folate(DHF) -> glutamate + pentaglutamyl-folate(DHF)  (compartment s)
   Genes: 25455

112. RCR30280, EC 3.4.19.9
   4 H2O + pentaglutamyl-folate(DHF) -> dihydrofolate + 4 glutamate  (compartment s)
   Genes: 25455

113. RCR30279, EC 3.4.19.9
   10-formyl-THF-glu(7) + H2O -> 10-formyl-THF-glu(6) + glutamate  (compartment s)
   Genes: 25455

114. RCR30178, EC 3.4.19.9
   10-formyl-THF-glu(6) + H2O -> 10-formyl-THF-glu(5) + glutamate  (compartment s)
   Genes: 25455

115. RCR30278, EC 3.4.19.9
   10-formyl-THF-glu(5) + 4 H2O -> 10-formyl-THF + 4 glutamate  (compartment s)
   Genes: 25455

116. RCR30283, EC 3.4.19.9
   H2O + heptaglutamyl-folate(THF) -> glutamate + hexaglutamyl-folate(THF)  (compartment s)
   Genes: 25455

117. RCR30282, EC 3.4.19.9
   H2O + hexaglutamyl-folate(THF) -> glutamate + pentaglutamyl-folate(THF)  (compartment s)
   Genes: 25455

118. RCR30281, EC 3.4.19.9
   4 H2O + pentaglutamyl-folate(THF) -> 4 glutamate + THF  (compartment s)
   Genes: 25455

119. RCR30518, EC 3.5.1.12
   biocytin + H2O -> biotin + lysine  (compartment s)
   Genes: 306262

120. RCR10401, EC 3.1.4.14
   [ACP] + H2O -> apo-[ACP] + phosphopantetheine  (cytosol)
   Evidence: PMID 220505, 5671058

121. RCR10402, EC 2.7.8.-
   apo-[ACP] + CoA -> [ACP] + PAP  (cytosol)
   Genes: 300328
   Evidence: PMID 12815048, 4561013

122. RCR13769, EC 2.7.7.3
   ATP + phosphopantetheine <-> dephospho-CoA + PPi  (cytosol)
   Genes: 287711
   Evidence: PMID 11923312, 11994049, 13163064, 15893380

123. RCR13761, EC 2.7.1.24
   ATP + dephospho-CoA -> ADP + CoA  (cytosol)
   Genes: 287711
   Evidence: PMID 11923312, 11994049, 13163064, 15893380

124. RCR13772, EC 3.6.1.9
   dephospho-CoA + H2O -> AMP + phosphopantetheine  (cytosol)
   Genes: 54410 or 85496
   Evidence: PMID 11579996, 11946484

125. RCR13776
   H2O + phosphopantetheine -> pantetheine + Pi  (cytosol)
   Evidence: PMID 11923312

126. RCR13764, EC 2.7.1.33, 2.7.1.34
   ATP + pantetheine -> ADP + phosphopantetheine  (cytosol)
   Genes: 171053 or 294088 or 296167 or 360511
   Evidence: PMID 13163064, 15105273, 15659606

127. RCR13767, EC 3.5.1.92
   H2O + pantetheine <-> cysteamine + pantothenate  (cytosol)
   Genes: 29142
   Evidence: PMID 13163064

128. RCR10403, EC 2.7.1.33
   ATP + pantothenate -> ADP + D-4-phosphopantothenate  (cytosol)
   Genes: 171053 or 294088 or 296167 or 360511
   Evidence: PMID 10625688, 11923312, 13630913, 15105273, 15659606, 15893380, 16040613, 17242360, 2995137, 2999132, 4337331, 7084227

129. RCR13768, EC 6.3.2.5
   CTP + cysteine + D-4-phosphopantothenate -> (R)-4-phosphopantothenoyl-cysteine + CMP + PPi  (cytosol)
   Genes: 298490
   Evidence: PMID 11923312, 12906824, 15893380

130. RCR10934, EC 4.1.1.36
   (R)-4-phosphopantothenoyl-cysteine -> CO2 + phosphopantetheine  (cytosol)
   Genes: 363069
   Evidence: PMID 11923312, 13630913, 15893380, 4459135, 6061681

131. RCR13770, EC 2.7.1.33
   (R)-4-phosphopantothenoyl-cysteine + ADP <-> ATP + N-pantothenoylcysteine  (cytosol)
   Genes: 171053 or 294088 or 296167 or 360511
   Evidence: PMID 10625688, 13630913, 15105273, 15659606, 16040613

132. RCR13766, EC 4.1.1.30
   N-pantothenoylcysteine -> CO2 + pantetheine  (cytosol)
   Genes: 364975 or 364976
   Evidence: PMID 13163064

133. RCR10974, EC 3.5.1.12
   biocytin + H2O -> biotin + lysine  (cytosol)
   Genes: 306262

134. RCR13840, EC 6.3.4.9, 6.3.4.10, 6.3.4.11, 6.3.4.15
   ATP + biotin -> biotinyl-5-AMP + PPi  (cytosol)
   Genes: 288240

135. RCR13842, EC 6.3.4.9, 6.3.4.10, 6.3.4.11, 6.3.4.15
   apoC-lys + biotinyl-5-AMP -> AMP + apoC-lys_btn  (cytosol)
   Genes: 288240

136. RCR13843, EC 3.4.-.-
   apoC-lys_btn + H2O -> m00185[c] + biocytin  (cytosol)
   Note: check_coefficient_rxn_formula

137. RCR13841
   m00185[c] + lysine -> apoC-lys + H2O  (cytosol)

138. RCR13844, EC 6.3.4.14
   apoC-lys_btn + ATP + HCO3- -> ADP + carboxybiotin-carboxyl-carrier + Pi  (cytosol)
   Genes: 60581 or 116719

139. RCR13845, EC 6.4.1.2
   acetyl-CoA + carboxybiotin-carboxyl-carrier + H+ -> apoC-lys_btn + malonyl-CoA  (cytosol)
   Genes: 60581 or 116719

140. RCR13942, EC 2.7.6.2
   ATP + thiamin -> AMP + thiamin-PP  (cytosol)
   Genes: 680668

141. RCR13943, EC 2.7.6.2
   ATP + thiamin-PP -> ADP + thiamin-PPP  (cytosol)
   Genes: 680668
   Evidence: PMID 8522961

142. RCR13944, EC 3.6.1.28
   H2O + thiamin-PPP -> Pi + thiamin-PP  (cytosol)
   Genes: 305889

143. RCR13945, EC 3.6.1.15
   H2O + thiamin-PP -> Pi + thiamin-P  (cytosol)
   Genes: 361443

144. RCR13947
   H2O + thiamin-P -> Pi + thiamin  (cytosol)
   Evidence: PMID 11997266, 8522961

145. RCR14724, EC 1.2.4.1
   pyruvate + thiamin-PP -> 2-(alpha-hydroxyethyl)thiamine-diphosphate + CO2  (cytosol)
   Genes: (117098 or 29554) and 289950

146. RCR13950, EC 3.1.3.74
   H2O + pyridoxal-phosphate -> Pi + pyridoxal  (cytosol)
   Genes: 295663 or 362955 or 727679 or 311114 or 300067
   Evidence: PMID 1322411, 14522954, 6380540

147. RCR13951, EC 2.7.1.35
   ATP + pyridoxal -> ADP + pyridoxal-phosphate  (cytosol)
   Genes: 83578 or 361819
   Evidence: PMID 6088736

148. RCR13958, EC 1.2.3.1
   H2O + O2 + pyridoxal -> 4-pyridoxate + H2O2  (cytosol)
   Genes: 316421 or 316424 or 493909 or 54349
   Evidence: PMID 6380540, 20038499

149. RCR13952, EC 2.7.1.35
   ATP + pyridoxine -> ADP + pyridoxine-phosphate  (cytosol)
   Genes: 83578 or 361819
   Evidence: PMID 6088736

150. RCR13953, EC 1.4.3.5
   O2 + pyridoxine-phosphate -> H2O2 + pyridoxal-phosphate  (cytosol)
   Genes: 64533
   Evidence: PMID 6088736, 9601034, 15182361, 6380540

151. RCR13960, EC 3.1.3.74
   H2O + pyridoxine-phosphate -> Pi + pyridoxine  (cytosol)
   Genes: 295663 or 727679
   Evidence: PMID 14522954, 6380540

152. RCR13957, EC 1.1.3.12, 1.4.3.5
   O2 + pyridoxine -> H2O2 + pyridoxal  (cytosol)
   Genes: 64533
   Evidence: PMID 6088736, 9601034

153. RCR13954, EC 2.7.1.35
   ATP + pyridoxamine -> ADP + pyridoxamine-phosphate  (cytosol)
   Genes: 83578 or 361819
   Evidence: PMID 6088736

154. RCR13955, EC 1.4.3.5
   H2O + O2 + pyridoxamine-phosphate -> H2O2 + NH3 + pyridoxal-phosphate  (cytosol)
   Genes: 64533
   Evidence: PMID 6088736, 9601034

155. RCR13959, EC 3.1.3.74
   H2O + pyridoxamine-phosphate -> Pi + pyridoxamine  (cytosol)
   Genes: 295663 or 727679
   Evidence: PMID 14522954, 6380540

156. RCR13956, EC 1.4.3.5
   H2O + O2 + pyridoxamine -> H2O2 + NH3 + pyridoxal  (cytosol)
   Genes: 64533
   Evidence: PMID 6088736, 9601034

Subsystem: Vitamin B metabolism